AGORA2 Escherichia coli O104 H4 str 11 02281: Geraniol degradation
Organism: Escherichia coli O104 H4 str 11 02281
4 reactions and 9 genes.

- Geranyl diphosphate + H2O ⇌ (3R)-Linalool + Diphosphate in the cytosol. geranyl-diphosphate diphosphate-lyase [(3R)-linalool-forming], encoded by WP_001386685.1 or BAE61_RS21870.
- H2O + NAD+ + trans-Citral ⇌ Geranic acid + 2 H+ + NADH in the cytosol. geranial:NAD+ oxidoreductase, encoded by WP_000799956.1 or BAE61_RS07175 or WP_001289162.1.
- 3-Hydroxy-5-methylhex-4-enoyl-CoA + NAD+ ⇌ 5-Methyl-3-oxo-4-hexenoyl-CoA + H+ + NADH in the cytosol. 3-hydroxy-5-methylhex-4-enoyl-CoA:NAD+ oxidoreductase, encoded by BAE61_RS13120 or BAE61_RS27385.
- 3-Hydroxy-3-(4-methylpent-3-en-1-yl)glutaryl-CoA ⇌ 7-Methyl-3-oxo-6-octenoyl-CoA + Acetate in the cytosol. 3-hydroxy-3-(4-methylpent-3-en-1-yl)glutaryl-CoA acetate-lyase, encoded by BAE61_RS06160 or WP_000224714.1.